iCN718 strain model 470.2671: Tryptophan metabolism
Organism: Acinetobacter baumannii strain 470.2671
11 reactions and 18 genes.

1. Tryptophanyl-tRNA synthetase, EC 6.1.1.2
   ATP C10H12N5O13P3 + TRNA(Trp) + L-Tryptophan => AMP C10H12N5O7P + Diphosphate + L-Tryptophanyl-tRNA(Trp)  (cytosol)
   Genes: ABAYE0788

2. Amidase, EC 3.5.1.4
   H2O + Indole 3 acetamide C10H10N2O <=> Indole 3 acetate C10H8NO2 + Ammonium  (cytosol)
   Genes: ABAYE1700 or ABAYE2422

3. L-Formylkynurenine hydrolase, EC 3.7.1.3
   L Formylkynurenine C11H12N2O4 + H2O <=> L-Alanine + H+ + N-Formylanthranilate  (cytosol)
   Genes: ABAYE1599

4. Kynureninase, EC 3.7.1.3
   L Kynurenine C10H12N2O3 + H2O <=> L-Alanine + Anthranilate + H+  (cytosol)
   Genes: ABAYE1599

5. 3 Hydroxy L kynurenine hydrolase, EC 3.7.1.3
   H2O + 3 Hydroxy L kynurenine C10H12N2O4 <=> 3 Hydroxyanthranilate C7H7NO3 + L-Alanine  (cytosol)
   Genes: ABAYE1599

6. CTLSE
   2 3 Hydroxyanthranilate C7H7NO3 + 2 O2 => Cinnavalinante + 2 Hydrogen peroxide  (cytosol)
   Genes: ABAYE2270 or ABAYE2342 or ABAYE3366

7. Indole 3 pyruvate decarboxylase, EC 4.1.1.43, 4.1.1.74
   H+ + Indolepyruvate C11H8NO3 <=> CO2 + Indole 3 acetaldehyde C10H9NO  (cytosol)
   Genes: ABAYE1030

8. Aldehyde dehydrogenase (indole-3-acetaldehyde, NAD), EC 1.2.1.3
   H2O + Indole 3 acetaldehyde C10H9NO + Nicotinamide adenine dinucleotide => 2 H+ + Indole 3 acetate C10H8NO2 + Nicotinamide adenine dinucleotide - reduced  (cytosol)
   Genes: ABAYE1028 or ABAYE1460 or ABAYE2333 or ABAYE2837

9. Aldehyde dehydrogenase  indole 3 acetaldehyde  NADP, EC 1.2.1.5
   H2O + Indole 3 acetaldehyde C10H9NO + Nicotinamide adenine dinucleotide phosphate => 2 H+ + Indole 3 acetate C10H8NO2 + Nicotinamide adenine dinucleotide phosphate - reduced  (cytosol)
   Genes: ABAYE1028 or ABAYE1460 or ABAYE2333 or ABAYE2837

10. ODH2E
   2 Oxoadipate + Coenzyme A + Nicotinamide adenine dinucleotide => CO2 + Glutaryl-CoA mitochondria + Nicotinamide adenine dinucleotide - reduced  (cytosol)
   Genes: ABAYE0780

11. MTFF
   5-Methyltetrahydrofolate + 3-(2-Aminoethyl)-1H-indol-5-ol <=> 5-Formyltetrahydrofolate + H2O + 5-MeOT  (cytosol)
   Genes: ABAYE0624 or ABAYE2481 or ABAYE2566 or ABAYE2771 or ABAYE2871